One subsystem of SRR9220351.asm1 (Gibbons-Lab/2021_microbiome_course_data), a genome-scale metabolic model of an organism or community that the file does not name: 5 reactions and 3 genes.
The model file names no subsystems; reactions are grouped by the subsystem or pathway that their identifiers have in BiGG, VMH, KEGG or MetaCyc, so a group may be only a fragment of its pathway.

1. 1,3-propanediol dehydrogenase, EC 1.1.1.202
   3-Hydroxypropanal + H+ + NADH <-> 1,3-Propanediol + NAD+  (cytosol)
   Genes: k141_99_11
   Rhea 23188, 23189; KEGG R03119; MetaNetX MNXR94691

2. Fumarate reductase / succinate dehydrogenase (irreversible) (periplasmic, membrane potential dissipating)
   2 H+ [periplasm] + Menaquinone 8 [cytosol] + Succinate [cytosol] -> Fumarate [cytosol] + 2 H+ [cytosol] + Menaquinol 8 [cytosol]
   Genes: k141_193_39
   MetaNetX MNXR99638

3. Glycerol-3-phosphate dehydrogenase (FAD), EC 1.1.5.3, 1.1.99.5
   FAD + Glycerol 3-phosphate <-> Dihydroxyacetone phosphate + FADH2  (cytosol)
   Genes: k141_75_5
   Rhea 31283, 31284; KEGG R00848; MetaNetX MNXR99875

4. Isobutyryl-CoA mutase, EC 5.4.99.13
   Butanoyl-CoA <-> Isobutyryl-CoA  (cytosol)
   Rhea 13141, 13142; KEGG R01181; MetaNetX MNXR100777

5. Inositol 2-dehydrogenase, EC 1.1.1.18
   Myo-Inositol + NAD+ -> 2-Inosose + H+ + NADH  (cytosol)
   Rhea 16949, 16950; KEGG R01183; MetaNetX MNXR100842

Subsystem: Central Metabolism